One subsystem of Mycobacterium_fortuitum_subsp_fortuitum_DSM_46621 (opencobra/cobratoolbox), a genome-scale metabolic model of Mycolicibacterium fortuitum: 159 reactions and 109 genes.

reaction | equation | compartment | EC | gene rule | PMID
DM atp(c) | H2O + ATP -> H+ + phosphate + ADP | cytosol | - | - | -
DNA replication | -> DNA replication | cytosol | - | g.25575.CDS.693 and g.25575.CDS.4515 and (g.25575.CDS.3120 or g.25575.CDS.153) and unknown gene and g.25575.CDS.5045 and g.25575.CDS.2007 and g.25575.CDS.4541 and g.25575.CDS.1536 and g.25575.CDS.2418 and (g.25575.CDS.4973 or g.25575.CDS.4608 or g.25575.CDS.2804) and g.25575.CDS.2359 and unknown gene and g.25575.CDS.867 and g.25575.CDS.4606 and g.25575.CDS.2061 and g.25575.CDS.1905 and g.25575.CDS.1398 and g.25575.CDS.5114 and g.25575.CDS.1170 and g.25575.CDS.5346 and g.25575.CDS.3983 and unknown gene and g.25575.CDS.119 | -
Protein biosynthesis | -> Protein biosynthesis | cytosol | - | g.25575.CDS.1334 and g.25575.CDS.1907 and g.25575.CDS.3944 and g.25575.CDS.1021 and g.25575.CDS.4535 and g.25575.CDS.5468 and g.25575.CDS.4190 and g.25575.CDS.1410 and unknown gene and g.25575.CDS.3994 and g.25575.CDS.5116 and g.25575.CDS.5341 and g.25575.CDS.5799 and g.25575.CDS.1678 and g.25575.CDS.5629 and g.25575.CDS.1865 and g.25575.CDS.1180 and unknown gene and g.25575.CDS.4598 and (g.25575.CDS.1182 or g.25575.CDS.4520) and g.25575.CDS.4405 and g.25575.CDS.1898 and g.25575.CDS.5954 and g.25575.CDS.3539 and g.25575.CDS.2873 and g.25575.CDS.4901 and g.25575.CDS.1955 and g.25575.CDS.1238 and g.25575.CDS.4941 and g.25575.CDS.5482 and g.25575.CDS.4682 and unknown gene and g.25575.CDS.5224 and g.25575.CDS.5222 and g.25575.CDS.1491 and g.25575.CDS.4883 and g.25575.CDS.1161 and g.25575.CDS.5071 and g.25575.CDS.2810 and g.25575.CDS.4246 and g.25575.CDS.175 and g.25575.CDS.1580 and g.25575.CDS.1543 and g.25575.CDS.4579 and unknown gene and g.25575.CDS.1152 and g.25575.CDS.3416 and g.25575.CDS.4005 and g.25575.CDS.1847 and (g.25575.CDS.1401 or g.25575.CDS.4298) and g.25575.CDS.2429 and g.25575.CDS.5677 and g.25575.CDS.6047 and g.25575.CDS.5352 and (g.25575.CDS.5430 or g.25575.CDS.4876) and g.25575.CDS.4155 and g.25575.CDS.5773 and g.25575.CDS.4025 and g.25575.CDS.3667 and g.25575.CDS.5867 and g.25575.CDS.2427 and g.25575.CDS.4765 and g.25575.CDS.1929 and g.25575.CDS.3803 and g.25575.CDS.1345 and (g.25575.CDS.2257 or g.25575.CDS.4408) and g.25575.CDS.4048 and g.25575.CDS.4015 and g.25575.CDS.1369 and unknown gene and g.25575.CDS.1016 and g.25575.CDS.1982 and (g.25575.CDS.4652 or g.25575.CDS.1037) and g.25575.CDS.4360 and g.25575.CDS.5291 and g.25575.CDS.4362 and g.25575.CDS.4554 | -
RNA transcription | -> RNA transcription | cytosol | - | g.25575.CDS.5400 and g.25575.CDS.5596 and unknown genes and g.25575.CDS.4439 and unknown gene and g.25575.CDS.2790 and g.25575.CDS.1202 and g.25575.CDS.1420 and unknown gene and g.25575.CDS.4906 and g.25575.CDS.4330 and g.25575.CDS.4293 | -
Boundary reactions, cytosol, both ways: 4,5-dihydroxy-2,3-pentanedione; Produced biomass.
Boundary reactions, cytosol, leaves the system: L-homocysteine.
Boundary reactions, extracellular space, both ways: meso-2,6-Diaminoheptanedioate; (3,4-dihydroxyphenyl)acetate; L-dopa; 3-Dehydrochenodeoxycholate; 3-Dehydrocholate; 3-hydroxycinnamic acid; 3-Hydroxyphenylacetate; 3-(3-hydroxy-phenyl)propionate; 3-methyl-2-oxopentanoate; 4-Aminobenzoate; 4-hydroxybenzoate; (4-hydroxyphenyl)acetaldehyde; 5-hydroxy-L-tryptophan; chenodeoxycholate; L-cysteate(1-); acetate; acetaldehyde; N-acetyl-D-glucosamine; Adenosylcobalamin; D-alanine; L-alanine; L-alanyl-L-aspartate; L-alanyl-L-glutamine; L-alanyl-L-glutamate; L-alanylglycine; L-alanyl-L-histidine; L-alanyl-L-leucine; L-alanyl-L-threonine; Allantoin; D-Arabinose; L-arabinose; Arbutin; L-argininium(1+); Arsenobetaine; L-asparagine; arsenite; arsenate; L-aspartate(1-); butanesulfonate; calcium(2+); Cob(I)alamin; Cob(II)alamin; Cadmium; L-cysteinylglycine; Cholate; Citrate; Chloride; carbon dioxide; Co2+; cytosine; Cu2+; L-cysteine; Deoxycytidine; 2,3-dihydroxicinnamic acid; 3-(2,3-Dihydroxyphenyl)propanoate; dopaminium(1+); etha; ethanesulfonate; ethanol; Fe2+; Fe3+; D-Fructose; galactitol; D-Glucosamine; glycolaldehyde; D-glucose; L-glutamine; L-glutamate(1-); Glycine; Glycyl-L-asparagine; Glycyl-L-aspartate; glycine betaine; Glycerol; Glycerol 3-phosphate; Gly-Cys; Glycyl-L-glutamine; Glycyl-L-glutamate; Glycylleucine; Glycyl-L-methionine; Glycylphenylalanine; Glycylproline; Glycyl-L-tyrosine; Reduced glutathione; Guanine; proton; Water; Hydrogen sulfide; hexanesulfonate; Hg2+; L-histidine; histamium; Hypoxanthine; L-isoleucine; indole-3-acetate; Isethionic acid; potassium; L-leucine; L-lysinium(1+); Maltose; Maltohexaose; maltotriose; D-Mannose; L-methionine; L-methionyl-L-alanine; magnesium; Mn2+; D-Mannitol; 3-(n-Morpholino)Propanesulfonic Acid; methanesulfonate; Sodium; Nicotinate; Ammonium; nickel; NMN; Nitrite; Nitrate; O2; octadecanoate (n-C18:0); Lead; L-phenylalanine; Protoheme; hydrogenphosphate; propionate; Diphosphate; L-proline; Putrescine; Pyridoxamine; Pyridoxal; Pyridoxine; Salicin; D-glucitol; D-serine; L-serine; sulfate; Spermidine; serotonin(1+); Succinate; Sucrose; sulfoacetate; Taurine; Thiamin; L-threonine; Trehalose; L-tryptophan; tryptaminium; thiosulfate(2-); tyraminium; L-tyrosine; uracil; Urea.
Boundary reactions, extracellular space, both ways: L-valine; Zinc.

Genes: g.25575.CDS.693, g.25575.CDS.4515, g.25575.CDS.3120, g.25575.CDS.153, g.25575.CDS.5045, g.25575.CDS.2007, g.25575.CDS.4541, g.25575.CDS.1536, g.25575.CDS.2418, g.25575.CDS.4973, g.25575.CDS.4608, g.25575.CDS.2804, g.25575.CDS.2359, g.25575.CDS.867, g.25575.CDS.4606, g.25575.CDS.2061, g.25575.CDS.1905, g.25575.CDS.1398, g.25575.CDS.5114, g.25575.CDS.1170, g.25575.CDS.5346, g.25575.CDS.3983, g.25575.CDS.119, g.25575.CDS.1334, g.25575.CDS.1907, g.25575.CDS.3944, g.25575.CDS.1021, g.25575.CDS.4535, g.25575.CDS.5468, g.25575.CDS.4190, g.25575.CDS.1410, g.25575.CDS.3994, g.25575.CDS.5116, g.25575.CDS.5341, g.25575.CDS.5799, g.25575.CDS.1678, g.25575.CDS.5629, g.25575.CDS.1865, g.25575.CDS.1180, g.25575.CDS.4598, g.25575.CDS.1182, g.25575.CDS.4520, g.25575.CDS.4405, g.25575.CDS.1898, g.25575.CDS.5954, g.25575.CDS.3539, g.25575.CDS.2873, g.25575.CDS.4901, g.25575.CDS.1955, g.25575.CDS.1238, g.25575.CDS.4941, g.25575.CDS.5482, g.25575.CDS.4682, g.25575.CDS.5224, g.25575.CDS.5222, g.25575.CDS.1491, g.25575.CDS.4883, g.25575.CDS.1161, g.25575.CDS.5071, g.25575.CDS.2810, g.25575.CDS.4246, g.25575.CDS.175, g.25575.CDS.1580, g.25575.CDS.1543, g.25575.CDS.4579, g.25575.CDS.1152, g.25575.CDS.3416, g.25575.CDS.4005, g.25575.CDS.1847, g.25575.CDS.1401, g.25575.CDS.4298, g.25575.CDS.2429, g.25575.CDS.5677, g.25575.CDS.6047, g.25575.CDS.5352, g.25575.CDS.5430, g.25575.CDS.4876, g.25575.CDS.4155, g.25575.CDS.5773, g.25575.CDS.4025, g.25575.CDS.3667, g.25575.CDS.5867, g.25575.CDS.2427, g.25575.CDS.4765, g.25575.CDS.1929, g.25575.CDS.3803, g.25575.CDS.1345, g.25575.CDS.2257, g.25575.CDS.4408, g.25575.CDS.4048, g.25575.CDS.4015, g.25575.CDS.1369, g.25575.CDS.1016, g.25575.CDS.1982, g.25575.CDS.4652, g.25575.CDS.1037, g.25575.CDS.4360, g.25575.CDS.5291, g.25575.CDS.4362, g.25575.CDS.4554, g.25575.CDS.5400, g.25575.CDS.5596, g.25575.CDS.4439, g.25575.CDS.2790, g.25575.CDS.1202, g.25575.CDS.1420, g.25575.CDS.4906, g.25575.CDS.4330, g.25575.CDS.4293

Subsystem: Exchange/demand reaction